One subsystem of Model Exported from COBRA Toolbox (segrelab/Prochlorococcus_Model), a genome-scale metabolic model of Prochlorococcus marinus subsp. pastoris str. CCMP1986: 39 reactions and 10 genes.

reaction | equation | compartment | EC | gene rule | PMID
Oleoyl-[acyl-carrier protein] hydrolase | H2O + Hexadecanoyl-(acp) <=> Acyl-carrier protein + Hexadecanoic acid | cytoplasm | - | - | -
acetyl-CoA:[acyl-carrier-protein] S-acetyltransferase | Acetyl-CoA + Acyl-carrier protein => CoA + Acetyl-(acyl-carrier protein) | cytoplasm | - | COBRAProtein43 | -
Acyl-[acyl-carrier-protein]:malonyl-[acyl-carrier-protein] C-acyltransferase | Malonyl-(acyl-carrier protein) + Acetyl-(acyl-carrier protein) => CO2 + Acyl-carrier protein + Acetoacetyl-(acp) | cytoplasm | - | COBRAProtein43 and COBRAProtein524 | -
(3R)-3-Hydroxybutanoyl-[acyl-carrier protein]:NADP+ oxidoreductase | NADP+ + (3R)-3-Hydroxybutanoyl-(acyl-carrier protein) <=> NADPH + H+ + Acetoacetyl-(acp) | cytoplasm | - | COBRAProtein175 | -
Malonyl-CoA:[acyl-carrier-protein] S-malonyltransferase | Malonyl-CoA + Acyl-carrier protein => CoA + Malonyl-(acyl-carrier protein) | cytoplasm | - | COBRAProtein523 and COBRAProtein44 and COBRAProtein524 and COBRAProtein43 and COBRAProtein455 | -
dodecanoyl-[acyl-carrier-protein]:malonyl-[acyl-carrier-protein] C-acyltransferase | Malonyl-(acyl-carrier protein) + Dodecanoyl-(acyl-carrier protein) => CO2 + Acyl-carrier protein + 3-Oxotetradecanoyl-(acp) | cytoplasm | - | COBRAProtein524 | -
(3R)-3-Hydroxytetradecanoyl-[acyl-carrier-protein]:NADP+ oxidoreductase | NADP+ + (3R)-3-Hydroxytetradecanoyl-(acyl-carrier protein) <=> NADPH + H+ + 3-Oxotetradecanoyl-(acp) | cytoplasm | - | COBRAProtein175 | -
butyryl-[acyl-carrier protein]:malonyl-[acyl-carrier-protein] C-acyltransferase | Malonyl-(acyl-carrier protein) + Butyryl-(acp) => CO2 + Acyl-carrier protein + 3-Oxohexanoyl-(acp) | cytoplasm | - | COBRAProtein43 and COBRAProtein524 and COBRAProtein455 | -
(3R)-3-Hydroxyhexanoyl-[acyl-carrier-protein]:NADP+ oxidoreductase | NADP+ + (R)-3-Hydroxyhexanoyl-(acp) <=> NADPH + H+ + 3-Oxohexanoyl-(acp) | cytoplasm | - | COBRAProtein175 | -
hexanoyl-[acyl-carrier protein]:malonyl-[acyl-carrier-protein] C-acyltransferase | Malonyl-(acyl-carrier protein) + Hexanoyl-(acp) => CO2 + Acyl-carrier protein + 3-Oxooctanoyl-(acp) | cytoplasm | - | COBRAProtein524 | -
(3R)-3-Hydroxyoctanoyl-[acyl-carrier-protein]:NADP+ oxidoreductase | NADP+ + (3R)-3-Hydroxyoctanoyl-(acyl-carrier protein) <=> NADPH + H+ + 3-Oxooctanoyl-(acp) | cytoplasm | - | COBRAProtein175 | -
Octanoyl-[acyl-carrier protein]:malonyl-[acyl-carrier-protein] C-acyltransferase | Malonyl-(acyl-carrier protein) + Octanoyl-(acp) => CO2 + Acyl-carrier protein + 3-Oxodecanoyl-(acp) | cytoplasm | - | COBRAProtein524 | -
(3R)-3-Hydroxydecanoyl-[acyl-carrier-protein]:NADP+ oxidoreductase | NADP+ + (3R)-3-Hydroxydecanoyl-(acyl-carrier protein) <=> NADPH + H+ + 3-Oxodecanoyl-(acp) | cytoplasm | - | COBRAProtein175 | -
Decanoyl-[acyl-carrier protein]:malonyl-[acyl-carrier-protein] C-acyltransferase | Malonyl-(acyl-carrier protein) + Decanoyl-(acp) => CO2 + Acyl-carrier protein + 3-Oxododecanoyl-(acp) | cytoplasm | - | COBRAProtein524 | -
(3R)-3-Hydroxydodecanoyl-[acyl-carrier-protein]:NADP+ oxidoreductase | NADP+ + (R)-3-Hydroxydodecanoyl-(acp) <=> NADPH + H+ + 3-Oxododecanoyl-(acp) | cytoplasm | - | COBRAProtein175 | -
Tetradecanoyl-[acyl-carrier protein]:malonyl-[acyl-carrier-protein] C-acyltransferase | Malonyl-(acyl-carrier protein) + Tetradecanoyl-(acp) => CO2 + Acyl-carrier protein + 3-Oxohexadecanoyl-(acp) | cytoplasm | - | COBRAProtein524 | -
(3R)-3-Hydroxypalmitoyl-[acyl-carrier-protein]:NADP+ oxidoreductase | NADP+ + (3R)-3-Hydroxypalmitoyl-(acyl-carrier protein) <=> NADPH + H+ + 3-Oxohexadecanoyl-(acp) | cytoplasm | - | COBRAProtein175 | -
3oxoacyl-acp synthase (c18:0) | Malonyl-(acyl-carrier protein) + Hexadecanoyl-(acp) => CO2 + Acyl-carrier protein + 3-Oxostearoyl-(acp) | cytoplasm | - | COBRAProtein524 | -
3oxoacyl-acp reductase (c18:0) | NADPH + H+ + 3-Oxostearoyl-(acp) <=> NADP+ + 3-Hydroxyoctadecanoyl-(acp) | cytoplasm | - | COBRAProtein175 | -
3hydroxyacyl-acp dehydratase (c18:0) | 3-Hydroxyoctadecanoyl-(acp) <=> H2O + (2E)-Octadecenoyl-(acp) | cytoplasm | - | COBRAProtein455 | -
rxn07579 | NADH + H+ + (2E)-Octadecenoyl-(acp) <=> NAD+ + Octadecanoyl-(acyl-carrier protein) | cytoplasm | - | COBRAProtein115 | -
Steroyl desaturase | Oxygen + Reduced ferredoxin + Octadecanoyl-(acyl-carrier protein) => 2 H2O + Oxidized ferredoxin + Oleoyl-[acyl-carrier protein] | cytoplasm | - | COBRAProtein546 | -
Oleoyl desaturase | Oxygen + Reduced ferredoxin + Oleoyl-[acyl-carrier protein] => 2 H2O + Oxidized ferredoxin + Linoleoyl-[acyl-carrier protein] | cytoplasm | - | COBRAProtein463 | -
fatty-acyl-ACP hydrolase | H2O + Octadecanoyl-(acyl-carrier protein) => Acyl-carrier protein + Octadecanoic_acid | cytoplasm | - | COBRAProtein156 | -
(3R)-3-Hydroxybutanoyl-[acyl-carrier-protein] hydro-lyase | (3R)-3-Hydroxybutanoyl-(acyl-carrier protein) <=> H2O + But-2-enoyl-(acyl-carrier protein) | cytoplasm | - | COBRAProtein455 | -
Butyryl-[acyl-carrier protein]:malonyl-CoA C-acyltransferase(decarboxylating, oxoacyl- and enoyl-reducing and thioester-hydrolysing) | NADP+ + Butyryl-(acp) <=> NADPH + H+ + But-2-enoyl-(acyl-carrier protein) | cytoplasm | - | COBRAProtein115 and COBRAProtein524 and COBRAProtein43 | -
(3R)-3-Hydroxybutanoyl-[acyl-carrier-protein] hydro-lyase | (3R)-3-Hydroxydecanoyl-(acyl-carrier protein) <=> H2O + trans-Dec-2-enoyl-(acp) | cytoplasm | - | COBRAProtein455 | -
Decanoyl-[acyl-carrier protein]:malonyl-CoA C-acyltransferase(decarboxylating, oxoacyl- and enoyl-reducing and thioester-hydrolysing) | NADP+ + Decanoyl-(acp) <=> NADPH + H+ + trans-Dec-2-enoyl-(acp) | cytoplasm | - | COBRAProtein115 | -
(3R)-3-Hydroxybutanoyl-[acyl-carrier-protein] hydro-lyase | (3R)-3-Hydroxyoctanoyl-(acyl-carrier protein) <=> H2O + trans-Oct-2-enoyl-(acp) | cytoplasm | - | COBRAProtein455 | -
Octanoyl-[acyl-carrier protein]:malonyl-CoA C-acyltransferase(decarboxylating, oxoacyl- and enoyl-reducing and thioester-hydrolysing) | NADP+ + Octanoyl-(acp) <=> NADPH + H+ + trans-Oct-2-enoyl-(acp) | cytoplasm | - | COBRAProtein115 | -
(3R)-3-hydroxypalmitoyl-[acyl-carrier-protein] hydro-lyase | (3R)-3-Hydroxypalmitoyl-(acyl-carrier protein) <=> H2O + trans-Hexadec-2-enoyl-(acp) | cytoplasm | - | COBRAProtein455 | -
Hexadecanoyl-[acyl-carrier protein:malonyl-CoA C-acyltransferase(decarboxylating, oxoacyl- and enoyl-reducing and thioester-hydrolysing) | NADP+ + Hexadecanoyl-(acp) <=> NADPH + H+ + trans-Hexadec-2-enoyl-(acp) | cytoplasm | - | COBRAProtein115 | -
(3R)-3-Hydroxypalmitoyl-[acyl-carrier-protein] hydro-lyase | (3R)-3-Hydroxytetradecanoyl-(acyl-carrier protein) <=> H2O + trans-Tetradec-2-enoyl-(acp) | cytoplasm | - | COBRAProtein455 | -
Tetradecanoyl-[acyl-carrier protein]:malonyl-CoA C-acyltransferase(decarboxylating, oxoacyl- and enoyl-reducing and thioester-hydrolysing) | NADP+ + Tetradecanoyl-(acp) <=> NADPH + H+ + trans-Tetradec-2-enoyl-(acp) | cytoplasm | - | COBRAProtein115 | -
Dodecanoyl-[acyl-carrier protein]: malonyl-CoA C-acyltransferase(decarboxylating, oxoacyl- and enoyl-reducing and thioester-hydrolysing) | NADP+ + Dodecanoyl-(acyl-carrier protein) <=> NADPH + H+ + trans-Dodec-2-enoyl-(acp) | cytoplasm | - | COBRAProtein115 | -
(3R)-3-Hydroxybutanoyl-[acyl-carrier-protein] hydro-lyase | (R)-3-Hydroxydodecanoyl-(acp) <=> H2O + trans-Dodec-2-enoyl-(acp) | cytoplasm | - | COBRAProtein455 | -
(3R)-3-Hydroxybutanoyl-[acyl-carrier-protein] hydro-lyase | (R)-3-Hydroxyhexanoyl-(acp) <=> H2O + trans-Hex-2-enoyl-(acp) | cytoplasm | - | COBRAProtein455 | -
Hexanoyl-[acyl-carrier protein]:oxoacyl- and enoyl-reducing and thioester-hydrolysing) | NADP+ + Hexanoyl-(acp) <=> NADPH + H+ + trans-Hex-2-enoyl-(acp) | cytoplasm | - | COBRAProtein115 | -
fatty-acyl-ACP hydrolase | H2O + Tetradecanoyl-(acp) => Acyl-carrier protein + Tetradecanoic acid | cytoplasm | - | COBRAProtein156 | -

Genes: COBRAProtein463, COBRAProtein43, COBRAProtein523, COBRAProtein44, COBRAProtein524, COBRAProtein455, COBRAProtein546, COBRAProtein115, COBRAProtein175, COBRAProtein156

Subsystem: Fatty acid biosynthesis